Lactobacillus animalis KCTC 3501 = DSM 20602 (Tjmoutinho/Lactobacillus), a genome-scale metabolic model of Ligilactobacillus animalis KCTC 3501 = DSM 20602: subsystems with one or two reactions
The model file names no subsystems; reactions are grouped by the subsystem or pathway that their identifiers have in BiGG, VMH, KEGG or MetaCyc, so a group may be only a fragment of its pathway.

methylglyoxal degradation VI
- NAD + (R)-1,2-Propanediol <-> NADH + H+ + D-Lactaldehyde in the cytosol. (R)-Propane-1,2-diol:NAD+ oxidoreductase (EC 1.1.1.77), encoded by 930942_._11_._peg_._1222.

Limonene and pinene degradation
- H2O + NAD + trans-2-Methyl-5-isopropylhexa-2,5-dienal <-> NADH + 2 H+ + trans-2-Methyl-5-isopropylhexa-2,5-dienoic acid in the cytosol. trans-2-Methyl-5-isopropylhexa-2,5-dienal dehydrogenase (EC 1.2.1.-), encoded by 930942_._11_._peg_._215.
- H2O + NAD + cis-2-Methyl-5-isopropylhexa-2,5-dienal <-> NADH + 2 H+ + cis-2-Methyl-5-isopropylhexa-2,5-dienoic acid in the cytosol. cis-2-Methyl-5-isopropylhexa-2,5-dienal dehydrogenase (EC 1.2.1.-), encoded by 930942_._11_._peg_._215.

S-adenosyl-L-methionine cycle I
- S-Ribosylhomocysteine -> Homocysteine + 4-5-dihydroxy-2-3-pentanedione in the cytosol. S-ribosylhomocysteine lyase (EC 4.4.1.21), encoded by 930942_._11_._peg_._743.

Methane metabolism
- ATP + D-fructose-6-phosphate <-> ADP + H+ + D-fructose-1,6-bisphosphate in the cytosol. ATP:D-fructose-6-phosphate 1-phosphotransferase (EC 2.7.1.11), encoded by 930942_._11_._peg_._113 or (930942_._11_._peg_._580 or 930942_._11_._peg_._694).
- D-fructose-1,6-bisphosphate <-> Glycerone-phosphate + Glyceraldehyde3-phosphate in the cytosol. D-fructose-1,6-bisphosphate D-glyceraldehyde-3-phosphate-lyase (glycerone-phosphate-forming) (EC 4.1.2.13), encoded by 930942_._11_._peg_._1837.

(aminomethyl)phosphonate degradation
- H2O + PPi -> 2 Phosphate + H+ in the cytosol. diphosphate phosphohydrolase (EC 3.6.1.1), encoded by 930942_._11_._peg_._167.

beta-Alanine metabolism
- H2O + N-Acetyl-beta-alanine <-> Acetate + beta-Alanine in the cytosol. N-Acetyl-beta-alanine amidohydrolase (EC 3.5.1.21), encoded by 930942_._11_._peg_._354.
- beta-Alanyl-CoA <-> NH3 + Acrylyl-CoA in the cytosol. beta-alanyl-CoA ammonia-lyase (acryloyl-CoA-forming) (EC 4.3.1.6), encoded by 930942_._11_._peg_._1775.

Phosphonate and phosphinate metabolism
- CTP + Ciliatine <-> PPi + H+ + CMPciliatine in the cytosol. CTP:ethanolamine-phosphate cytidylyltransferase (EC 2.7.7.14), encoded by 930942_._11_._peg_._1319.

Ascorbate and aldarate metabolism
- D-Mucic acid -> H2O + 5-Dehydro-4-deoxy-D-glucarate in the cytosol. galactarate hydro-lyase (5-dehydro-4-deoxy-D-glucarate-forming) (EC 4.2.1.42), encoded by 930942_._11_._peg_._1570.
- Phosphate + H+ + GDP-L-galactose <-> GDP + L-Galactose 1-phosphate in the cytosol. rxn07493 (EC 2.7.7.-, 2.7.7.69), encoded by 930942_._11_._peg_._210.

Inositol phosphate metabolism
- H2O + Inositol 1-phosphate -> Phosphate + L-Inositol in the cytosol. 1D-myo-Inositol 1-phosphate phosphohydrolase (EC 3.1.3.25), encoded by 930942_._11_._peg_._1364.
- H2O + Inositol 4-phosphate -> Phosphate + L-Inositol in the cytosol. 1D-myo-Inositol 4-phosphate phosphohydrolase (EC 3.1.3.25), encoded by 930942_._11_._peg_._1364.

pyruvate fermentation to opines
- H2O + NAD + beta-Alanopine <-> NADH + Pyruvate + H+ + beta-Alanine in the cytosol. N-(D-1-carboxyethyl)-beta-alanine:NAD+ oxidoreductase (beta-alanine-forming) (EC 1.5.1.26), encoded by 930942_._11_._peg_._207.

Phenylalanine metabolism
- NAD + CoA + Acetaldehyde <-> NADH + Acetyl-CoA + H+ in the cytosol. acetaldehyde:NAD+ oxidoreductase (CoA-acetylating) (EC 1.2.1.10), encoded by 930942_._11_._peg_._1729.
- 2-Oxoglutarate + L-Phenylalanine <-> L-Glutamate + Phenylpyruvate in the cytosol. L-Phenylalanine:2-oxoglutarate aminotransferase (EC 2.6.1.1, 2.6.1.5, 2.6.1.57), encoded by 930942_._11_._peg_._170.

L-proline biosynthesis II (from arginine)
- H2O + 2 H+ + Citrulline <-> CO2 + NH3 + Ornithine in the cytosol. L-Citrulline N5-carbamoyldihydrolase (EC 3.5.1.20), encoded by 930942_._11_._peg_._1615.

poly(ribitol phosphate) wall teichoic acid biosynthesis I (B. subtilis)
- UDP-N-acetyl-D-mannosamine + Undecaprenyl diphospho N-acetyl-glucosamine <-> UDP + N-Acetyl-beta-D-mannosaminyl-1,4-N-acetyl-D- glucosaminyldiphosphoundecaprenol in the cytosol. UDP-N-acetyl-D-mannosamine:N-acetyl-beta-D-glucosaminyldiphosphoundecaprenol beta-1,4-N-acetylmannosaminyltransferase (EC 2.4.1.187), encoded by 930942_._11_._peg_._350.

fructan biosynthesis
- 2 Sucrose <-> D-Glucose + 1F-beta-D-Fructosylsucrose in the cytosol. sucrose:sucrose 1'-beta-D-fructosyltransferase (EC 2.4.1.99), encoded by 930942_._11_._peg_._349.

glycerol degradation I
- Glycerol [cytosol] <-> Glycerol [extracellular]. glycerol transport in/out via diffusion reversible, encoded by 930942_._11_._peg_._1169 or 930942_._11_._peg_._1848.

citrate lyase activation
- ATP + Dephospho-CoA <-> Adenine + 2'-(5''-triphosphoribosyl)-3'-dephospho-CoA in the cytosol. ATP:3'-dephospho-CoA 5-triphosphoribosyltransferase (EC 2.4.2.52, 2.7.8.25), encoded by 930942_._11_._peg_._1458.

Clavulanic acid biosynthesis
- L-Arginine + Glyceraldehyde3-phosphate <-> Phosphate + H+ + L-N2-(2-Carboxyethyl)arginine in the cytosol. rxn03762 (EC 2.5.1.66), encoded by 930942_._11_._peg_._1448 or 930942_._11_._peg_._893.

Riboflavin metabolism
- ATP + Riboflavin <-> ADP + FMN + H+ in the cytosol. ATP:riboflavin 5'-phosphotransferase (EC 2.7.1.26), encoded by 930942_._11_._peg_._73 and 930942_._11_._peg_._73.
- ATP + FMN -> PPi + FAD in the cytosol. ATP:FMN adenylyltransferase (EC 2.7.7.2), encoded by 930942_._11_._peg_._73 and 930942_._11_._peg_._73.

Carbon fixation in photosynthetic organisms
- Sedoheptulose 1,7-bisphosphate <-> Glycerone-phosphate + D-Erythrose4-phosphate in the cytosol. Sedoheptulose 1,7-bisphosphate D-glyceraldehyde-3-phosphate-lyase (EC 4.1.2.-, 4.1.2.13), encoded by 930942_._11_._peg_._1837.
- Phosphate + D-fructose-6-phosphate -> H2O + Acetylphosphate + D-Erythrose4-phosphate in the cytosol. D-fructose-6-phosphate D-erythrose-4-phosphate-lyase (adding phosphate; acetyl-phosphate-forming) (EC 4.1.2.22), encoded by 930942_._11_._peg_._1145.

Synthesis and degradation of ketone bodies
- H2O + Acetyl-CoA + Acetoacetyl-CoA -> CoA + H+ + HMG-CoA in the cytosol. acetyl-CoA:acetoacetyl-CoA C-acetyltransferase (thioester-hydrolysing, carboxymethyl-forming) (EC 2.3.3.10, 4.1.3.5), encoded by 930942_._11_._peg_._1337.

Ether lipid metabolism
- CMP + 2 H+ + Plasmenylethanolamine <-> CDPethanolamine + 1-Alkenyl-2-acylglycerol in the cytosol. rxn07261 (EC 2.7.8.1), encoded by 930942_._11_._peg_._1391.
- CDPethanolamine + 1-Alkyl-2-acylglycerol <-> CMP + 2 H+ + 1-Alkyl-2-acylglycerophosphoethanolamine in the cytosol. CDPethanolamine:1-alkyl-2-acylglycerol ethanolaminephosphotransferase (EC 2.7.8.1), encoded by 930942_._11_._peg_._1391.

Lipoic acid metabolism
- ATP + Lipoate <-> PPi + Lipoyl-AMP in the cytosol. ATP:lipoate adenylyltransferase (EC 2.7.7.63), encoded by 930942_._11_._peg_._1771.

succinoglycan biosynthesis
- UDP-galactose + Undecaprenylphosphate <-> UMP + alpha-D-Galactosyl-diphosphoundecaprenol in the cytosol. UDP galactose:undecaprenyl-phosphate galactose phosphotransferase (EC 2.7.8.6), encoded by 930942_._11_._peg_._1001 or 930942_._11_._peg_._1581.

Polycyclic aromatic hydrocarbon degradation
- H2O + NAD + 1-Hydroxy-2-naphthaldehyde <-> NADH + 2 H+ + 1-Hydroxy-2-naphthoate in the cytosol. rxn03921 (EC 1.2.1.-), encoded by 930942_._11_._peg_._215.
- H2O + NAD + o-Formylbenzoic acid <-> NADH + 2 H+ + Phthalate in the cytosol. 2-formylbenzoate:NAD+ oxidoreductase (EC 1.2.1.78), encoded by 930942_._11_._peg_._215.

Lysine degradation
- 2-Oxo-6-aminocaproate -> H2O + H+ + delta1-Piperideine-2-carboxylate in the cytosol. 6-Amino-2-oxohexanoate cyclation, no gene assigned.
- H2O + NADP + Lysopine <-> NADPH + Pyruvate + L-Lysine + H+ in the cytosol. N2-(D-1-carboxylethyl)-L-lysine:NADP+ oxidoreductase (L-lysine-forming) (EC 1.5.1.16), encoded by 930942_._11_._peg_._355.

Chloroalkane and chloroalkene degradation
- NAD + trans-3-Chloro-2-propene-1-ol <-> NADH + H+ + 3-Chloroallyl aldehyde in the cytosol. trans-3-Chloro-2-propene-1-ol:NAD+ oxidoreductase (EC 1.1.1.1), encoded by 930942_._11_._peg_._1117 or 930942_._11_._peg_._1729 or 930942_._11_._peg_._5 or 930942_._11_._peg_._862 or 930942_._11_._peg_._863.
- NAD + cis-3-Chloro-2-propene-1-ol <-> NADH + H+ + cis-3-Chloroallyl aldehyde in the cytosol. cis-3-Chloro-2-propene-1-ol:NAD+ oxidoreductase (EC 1.1.1.1), encoded by 930942_._11_._peg_._1117 or 930942_._11_._peg_._1729 or 930942_._11_._peg_._5 or 930942_._11_._peg_._862 or 930942_._11_._peg_._863.

Flavone and flavonol biosynthesis
- S-Adenosyl-L-methionine + Apigenin <-> S-Adenosyl-homocysteine + H+ + Acacetin in the cytosol. S-Adenosyl-L-methionine:5,7,4'-trihydroxyflavone 4'-O-methyltransferase (EC 2.1.1.75), encoded by 930942_._11_._peg_._1522.

rubber biosynthesis
- Isopentenyldiphosphate + Farnesyldiphosphate -> PPi + H+ + trans,trans,cis-Geranylgeranyl diphosphate in the cytosol. Farnesyl diphosphate:Isopentenyl diphosphate farnesyl cistransferase (EC 2.5.1.-), encoded by 930942_._11_._peg_._61.

Nitrogen metabolism
- H2O + NADP + Nitrite <-> NADPH + H+ + Nitrate in the cytosol. nitrite:NADP+ oxidoreductase (EC 1.7.1.2, 1.7.1.3), encoded by 930942_._11_._peg_._707.

Phenylalanine, tyrosine and tryptophan biosynthesis
- Oxaloacetate + Pretyrosine <-> L-Aspartate + Prephenate in the cytosol. L-arogenate:2-oxoglutarate aminotransferase (EC 2.6.1.57, 2.6.1.78), encoded by 930942_._11_._peg_._170.

sophoraflavanone G biosynthesis
- DMAPP + Leachianone G <-> PPi + H+ + Sophoraflavanone G in the cytosol. dimethylallyl-diphosphate:leachianone-G 2''-dimethylallyltransferase (EC 2.5.1.71), encoded by 930942_._11_._peg_._1281.

glycerol degradation V
- Phosphoenolpyruvate + Glycerone <-> Pyruvate + Glycerone-phosphate in the cytosol. Phosphoenolpyruvate:glycerone phosphotransferase (EC 2.7.1.121), encoded by 930942_._11_._peg_._1168 or 930942_._11_._peg_._1168 or 930942_._11_._peg_._1167 or 930942_._11_._peg_._1166.

Fatty Acid Degradation
- NAD + 1-Alcohol <-> NADH + H+ + RCHO in the cytosol. primary_alcohol:NAD+ oxidoreductase (EC 1.1.1.1, 1.1.1.71), encoded by 930942_._11_._peg_._1117 or 930942_._11_._peg_._1729 or 930942_._11_._peg_._5 or 930942_._11_._peg_._862 or 930942_._11_._peg_._863.
- 2 Acetyl-CoA -> CoA + Acetoacetyl-CoA in the cytosol. Acetyl-CoA:acetyl-CoA C-acetyltransferase (EC 2.3.1.9), no gene assigned.

heterolactic fermentation
- NAD + 6-Phospho-D-gluconate <-> NADH + CO2 + D-Ribulose5-phosphate in the cytosol. rxn11040 (EC 1.1.1.343, 1.1.1.44), encoded by 930942_._11_._peg_._1343.

Tryptophan metabolism
- H2O + NADP + 5-(2'-Formylethyl)-4,6-dihydroxypicolinate <-> NADPH + 2 H+ + 5-(2'-Carboxyethyl)-4,6-dihydroxypicolinate in the cytosol. rxn03366 (EC 1.2.1.-), encoded by 930942_._11_._peg_._215.
- H2O + NAD + 5-(2'-Formylethyl)-4,6-dihydroxypicolinate <-> NADH + 2 H+ + 5-(2'-Carboxyethyl)-4,6-dihydroxypicolinate in the cytosol. rxn03365 (EC 1.2.1.-), encoded by 930942_._11_._peg_._215.

ATP biosynthesis
- ADP [cytosol] + Phosphate [cytosol] + 4 H+ [extracellular] <-> H2O [cytosol] + ATP [cytosol] + 3 H+ [cytosol]. F(1)-ATPase (EC 3.6.3.14, 7.1.2.2), encoded by 930942_._11_._peg_._1450 and 930942_._11_._peg_._1451 and 930942_._11_._peg_._1452 and 930942_._11_._peg_._1453 and 930942_._11_._peg_._1454.

D-Alanine metabolism
- L-Alanine <-> D-Alanine in the cytosol. alanine racemase (EC 5.1.1.1), encoded by 930942_._11_._peg_._1560 or 930942_._11_._peg_._600.
- ATP + 2 D-Alanine -> ADP + Phosphate + H+ + Ala-Ala in the cytosol. D-AlanineD-Alanine ligase (ADP-forming) (EC 6.3.2.4), no gene assigned.

Lipopolysaccharide biosynthesis
- CTP + KDO -> PPi + H+ + CMP-KDO in the cytosol. CTP:3-deoxy-D-manno-octulosonate cytidylyltransferase (EC 2.7.7.38), encoded by 930942_._11_._peg_._62.

superpathway of methylglyoxal degradation
- D-Lactate + Ubiquinone-8 -> Pyruvate + Ubiquinol-8 in the cytosol. D-lactate dehydrogenase (EC 1.1.-.-, 1.1.2.4, 1.1.5.-), encoded by 930942_._11_._peg_._241.

aerobic respiration I (cytochrome c)
- NADH + H+ + Ubiquinone-8 -> NAD + Ubiquinol-8 in the cytosol. dihydronicotinamide adenine dinucleotide-coenzyme Q reductase (EC 1.6.5.2, 1.6.5.3, 1.6.5.9), encoded by 930942_._11_._peg_._1555.

dibenzothiophene desulfurization
- H2O + 2'-Hydroxybiphenyl-2-sulfinate <-> Sulfite + 2-Biphenylol in the cytosol. 2'-hydroxybiphenyl-2-sulfinate sulfohydrolase (EC 3.13.1.3), encoded by 930942_._11_._peg_._1796.

lactose degradation II
- H2O + 3-Ketolactose <-> beta-D-Glucose + 3-Keto-beta-D-galactose in the cytosol. 3-Ketolactose galactohydrolase (EC 3.2.1.23), encoded by 930942_._11_._peg_._1723 or 930942_._11_._peg_._949.

Carotenoid biosynthesis
- Violaxanthin <-> Neoxanthin in the cytosol. violaxanthin-neoxanthin isomerase (epoxide-opening) (EC 5.3.99.9), encoded by 930942_._11_._peg_._1121 or 930942_._11_._peg_._1134 or 930942_._11_._peg_._1146 or 930942_._11_._peg_._1467 or 930942_._11_._peg_._340 or 930942_._11_._peg_._646.
- 9'-cis-Neoxanthin <-> 9-cis-Violaxanthin in the cytosol. violaxanthin-neoxanthin isomerase (epoxide-opening) (EC 5.3.99.9), encoded by 930942_._11_._peg_._1121 or 930942_._11_._peg_._1134 or 930942_._11_._peg_._1146 or 930942_._11_._peg_._1467 or 930942_._11_._peg_._340 or 930942_._11_._peg_._646.

Cyanoamino acid metabolism
- (Z)-Phenylacetaldehyde oxime <-> H2O + Benzyl cyanide in the cytosol. (Z)-phenylacetaldehyde-oxime hydro-lyase (EC 4.99.1.7), encoded by 930942_._11_._peg_._1560.

Metabolism of xenobiotics by cytochrome P450
- NADH + H+ + Chloral hydrate <-> H2O + NAD + Trichloroethanol in the cytosol. Trichloroethanol:NAD+ oxidoreductase (EC 1.1.1.1), encoded by 930942_._11_._peg_._1117 or 930942_._11_._peg_._1729 or 930942_._11_._peg_._5 or 930942_._11_._peg_._862 or 930942_._11_._peg_._863.

Glycosphingolipid biosynthesis - ganglio series
- CMP-N-acetylneuraminate + GM3 <-> CMP + H+ + GD3 in the cytosol. CMP-N-acetylneuraminate:alpha-N-acetylneuraminyl-2,3-beta-D-galactoside alpha-2,8-N-acetylneuraminyltransferase (EC 2.4.99.8), encoded by 930942_._11_._peg_._251.
- H2O + GM1 <-> Galactose + GM2 in the cytosol. D-Galactosyl-N-acetyl-D-galactosaminyl-(N-acetylneuraminyl)-D- galactosyl-D-glucosylceramide galactohydrolase (EC 3.2.1.23), encoded by 930942_._11_._peg_._1723 or 930942_._11_._peg_._949.

Benzoate degradation
- H+ + 4-Carboxymuconolactone -> CO2 + 3-oxoadipate-enol-lactone in the cytosol. 4-Carboxymuconolactone carboxy-lyase (EC 4.1.1.44), encoded by 930942_._11_._peg_._589.
- H2O + NAD + CO2 + Quinol -> NADH + O2 + 2 H+ + 4-Hydroxybenzoate in the cytosol. 4-hydroxybenzoate,NADH:oxygen oxidoreductase (1-hydroxylating, decarboxylating) (EC 1.14.13.64), no gene assigned.

L-methionine salvage from L-homocysteine
- Homocysteine + S-Methyl-L-methionine <-> 2 L-Methionine + H+ in the cytosol. S-methylmethionine homocysteine transmethylase (EC 2.1.1.10), encoded by 930942_._11_._peg_._1506.

vicianin bioactivation
- Mandelonitrile + Vicianose <-> H2O + (R)-Vicianin in the cytosol. rxn02604 (EC 3.2.1.119), encoded by 930942_._11_._peg_._516.

L-lysine biosynthesis V
- NADPH + H+ + N2-Acetyl-L-aminoadipyl-delta-phosphate -> NADP + Phosphate + N2-Acetyl-L-aminoadipate semialdehyde in the cytosol. rxn04658 (EC 1.2.1.-), encoded by 930942_._11_._peg_._215.

Drug metabolism - other enzymes
- PRPP + 5-FU <-> PPi + 5-Fluorouridine monophosphate in the cytosol. 5-fluorouridine monophosphate:diphosphate phospho-alpha-D-ribosyl-transferase (EC 2.4.2.10), encoded by 930942_._11_._peg_._681.
- H2O + H+ + 5'-Deoxy-5-fluorocytidine <-> NH3 + Doxifluridine in the cytosol. 5'-deoxy-5-fluorocytidine aminohydrolase (EC 3.5.4.5), encoded by 930942_._11_._peg_._254.

C5-Branched dibasic acid metabolism
- CO2 + 2-Oxobutyrate <-> H+ + Methyloxaloacetate in the cytosol. methyloxaloacetate carboxy-lyase (2-oxobutanoate-forming) (EC 4.1.1.3), encoded by 930942_._11_._peg_._137.

Tyrosine metabolism
- NAD + 3,4-Dihydroxyphenylethyleneglycol <-> NADH + H+ + 3,4-Dihydroxymandelaldehyde in the cytosol. 3,4-Dihydroxyphenylethyleneglycol:NAD+ oxidoreductase (EC 1.1.1.1), encoded by 930942_._11_._peg_._1117 or 930942_._11_._peg_._1729 or 930942_._11_._peg_._5 or 930942_._11_._peg_._862 or 930942_._11_._peg_._863.

sedoheptulose bisphosphate bypass
- ATP + Sedoheptulose7-phosphate <-> ADP + H+ + Sedoheptulose 1,7-bisphosphate in the cytosol. ATP:Sedoheptulose 7-phosphate 1-phosphotransferase (EC 2.7.1.11), encoded by 930942_._11_._peg_._113 or (930942_._11_._peg_._580 or 930942_._11_._peg_._694).

pentose phosphate pathway (oxidative branch) I
- NADP + D-glucose-6-phosphate <-> NADPH + H+ + 6-phospho-D-glucono-1-5-lactone in the cytosol. D-glucose-6-phosphate:NADP+ 1-oxidoreductase (EC 1.1.1.363, 1.1.1.49), encoded by 930942_._11_._peg_._928.

Folate biosynthesis
- ATP + L-Glutamate + Dihydropteroate -> ADP + Phosphate + H+ + Dihydrofolate in the cytosol. 7,8-dihydropteroate:L-glutamate ligase (ADP-forming) (EC 6.3.2.12, 6.3.2.17), encoded by 930942_._11_._peg_._1410 and 930942_._11_._peg_._1410.
- ATP + L-Glutamate + Tetrahydrofolate -> ADP + Phosphate + H+ + THF-L-glutamate in the cytosol. Tetrahydrofolate:L-glutamate gamma-ligase (ADP-forming) (EC 6.3.2.17), encoded by 930942_._11_._peg_._1410 and 930942_._11_._peg_._1410.

2'-deoxymugineic acid phytosiderophore biosynthesis
- 3 S-Adenosyl-L-methionine <-> 4 H+ + 3 5-Methylthioadenosine + Nicotianamine in the cytosol. S-adenosyl-L-methionine:S-adenosyl-L-methionine 3-amino-3-carboxypropyltransferase (EC 2.5.1.43), encoded by 930942_._11_._peg_._610.

superpathway of pentose and pentitol degradation
- D-Arabinonate <-> H2O + 2-Dehydro-3-deoxy-D-xylonate in the cytosol. D-Arabinonate hydro-lyase (EC 4.2.1.5), encoded by 930942_._11_._peg_._422.

L-isoleucine degradation I
- NAD + CoA + 3MOP -> NADH + CO2 + 2-Methylbutyryl-CoA in the cytosol. (S)-3-methyl-2-oxopentanoate:NAD+ 2-oxidoreductase (CoA-methylbutanoylating) (EC 1.2.1.-, 1.2.1.25), no gene assigned.

superpathway of chorismate metabolism
- 1-4-Dihydroxy-2-naphthoate + Farnesylfarnesylgeraniol -> CO2 + PPi + 2-Demethylmenaquinol 8 in the cytosol. 1,4-dihydroxy-2-naphthoate octaprenyltransferase (EC 2.5.1.74), no gene assigned.
- S-Adenosyl-L-methionine + 2-Demethylmenaquinol 8 -> S-Adenosyl-homocysteine + H+ + Menaquinol 8 in the cytosol. S-adenosylmethione:2-demthylmenaquinole methyltransferase (menaquinone 8) (EC 2.1.1.163), no gene assigned.

glycine betaine biosynthesis IV (from glycine)
- S-Adenosyl-homocysteine + H+ + BET -> S-Adenosyl-L-methionine + Dimethylglycine in the cytosol. S-adenosyl-L-methionine:N,N-dimethylglycine N-methyltransferase (EC 2.1.1.-, 2.1.1.157, 2.1.1.161), no gene assigned.
- S-Adenosyl-homocysteine + H+ + Dimethylglycine -> S-Adenosyl-L-methionine + Sarcosine in the cytosol. S-adenosyl-L-methionine:sarcosine N-methyltransferase (EC 2.1.1.-, 2.1.1.156, 2.1.1.157), no gene assigned.

enterobacterial common antigen biosynthesis
- UDP-N-acetylglucosamine + Undecaprenylphosphate -> UMP + Undecaprenyl diphospho N-acetyl-glucosamine in the cytosol. UDP-N-acetyl-D-glucosamine:undecaprenyl-phosphate N-acetyl-D-glucosamine phosphotransferase (EC 2.7.8.33), no gene assigned.

L-leucine degradation I
- NAD + CoA + 4MOP -> NADH + CO2 + Isovaleryl-CoA in the cytosol. 4-methyl-2-oxopentanoate:NAD+ oxidoreductase (CoA-mehtylpropanoylating) (EC 1.2.1.25), no gene assigned.

superpathway of ergosterol biosynthesis I
- NADP + 2 PPi + H+ + Supraene -> NADPH + 2 Farnesyldiphosphate in the cytosol. Squalene synthase (EC 2.5.1.21), no gene assigned.